A KEGG organism pathway
Organism: Campylobacter jejuni subsp. jejuni S3 (Prokaryotes > Bacteria > Campylobacterota > Campylobacter)
The steps and any description are KEGG's general ones. This genome's genes are matched to them by orthology.

[Genes]
cysE (CJS3_0811): Serine acetyltransferase [K00640; EC 2.3.1.30]

Name of this pathway: Exopolysaccharide biosynthesis - Campylobacter jejuni subsp. jejuni S3
KEGG pathway cjs00543
Class: Metabolism > Glycan biosynthesis and metabolism
